# Cardiolipin Biosynthesis CL(12:0/15:0/16:0/25:1(11Z)) (PW006863)

Organism: Saccharomyces cerevisiae S288C
Source: YMDB

## Proteins
Probable 1-acyl-sn-glycerol-3-phosphate acyltransferase (SLC1, YDL052C, P33333); Glycerol-3-phosphate O-acyltransferase 1 (GPT1, YBL011W, P32784); Glycerol-3-phosphate O-acyltransferase 2 (GPT2, YKR067W, P36148); Lysophospholipid acyltransferase (ALE1, YOR175C, Q08548); CDP-diacylglycerol--glycerol-3-phosphate 3-phosphatidyltransferase (PGS1, YCL004W, P25578); Phosphatidate cytidylyltransferase (CDS1, YBR029C, P38221); Cardiolipin synthase (CRD1, YDL142C, Q07560); Lipase 5 (TGL5, YOR081C, Q12043); Lipase 4 (TGL4, YKR089C, P36165); Phosphatidylglycerophosphatase GEP4, mitochondrial (GEP4, YHR100C, P38812); Taz1p (N1NWI7); Cld1p (N1P9W4); Mitochondrial distribution and morphology protein 35 (MDM35, YKL053C-A, O60200); Mitochondrial distribution and morphology protein 10 (MDM10, YAL010C, P18409); Maintenance of mitochondrial morphology protein 1 (MMM1, YLL006W, P41800); Mitochondrial distribution and morphology protein 34 (MDM34, YGL219C, P53083); Phosphatidate cytidylyltransferase, mitochondrial (TAM41, YGR046W, P53230); Protein UPS1, mitochondrial (UPS1, YLR193C, Q05776); Lysophosphatidic acid:oleoyl-CoA acyltransferase 1 (LOA1, YPR139C, Q06508); Mitochondrial distribution and morphology protein 12 (MDM12, YOL009C, Q92328)

## Metabolites
Coenzyme A; Glycerol 3-phosphate; Pyrophosphate; LPA(16:0/0:0); Cytidine triphosphate; Palmityl-CoA; Dihydroxyacetone phosphate; Cytidine monophosphate; NADPH; NADP; hexadec-2-enoyl-CoA; palmitoyl-CoA; hydron; water; phosphate; PA(16:0/16:1(9Z)); CL(12:0/15:0/16:0/25:1(11Z)); 1-MLCL(0:0/12:0/15:0/16:0); 2-MLCL(12:0/15:0/16:0/0:0); CDP-DG(12:0/15:0); CDP-DG(16:0/25:1(11Z)); PA(12:0/15:0); PGP(16:0/16:0); PG(16:0/16:0); Glycerone phosphate

## Reactions of these enzymes among the pathway's metabolites
1. PA(12:0/15:0) + Hydrogen Ion + Cytidine triphosphate => Pyrophosphate + CDP-DG(12:0/15:0); enzyme: Phosphatidate cytidylyltransferase (CDS1), Phosphatidate cytidylyltransferase, mitochondrial (TAM41)
2. CDP-DG(12:0/15:0) + Glycerol 3-phosphate => PGP(16:0/16:0) + Hydrogen Ion + Cytidine monophosphate; enzyme: CDP-diacylglycerol--glycerol-3-phosphate 3-phosphatidyltransferase (PGS1)
3. PGP(16:0/16:0) + water => phosphate + PG(16:0/16:0); enzyme: Phosphatidylglycerophosphatase GEP4, mitochondrial (GEP4)
4. PG(16:0/16:0) + CDP-DG(16:0/25:1(11Z)) => Cytidine monophosphate + Hydrogen Ion + CL(12:0/15:0/16:0/25:1(11Z)); enzyme: Cardiolipin synthase (CRD1)
5. CL(12:0/15:0/16:0/25:1(11Z)) => 1-MLCL(0:0/12:0/15:0/16:0); enzyme: Cld1p (N1P9W4)
6. 2-MLCL(12:0/15:0/16:0/0:0) => CL(12:0/15:0/16:0/25:1(11Z)); enzyme: Taz1p (N1NWI7)